One subsystem of AraGEM2010_copy (LucianaMartins26/DielModels), a genome-scale metabolic model of Arabidopsis thaliana: 50 reactions and 15 genes.
The model file names no subsystems; reactions are grouped by the subsystem or pathway that their identifiers have in BiGG, VMH, KEGG or MetaCyc, so a group may be only a fragment of its pathway.

reaction | equation | compartment | EC | gene rule | PMID
3-oxoacyl-(acyl-carrier protein) reductase, chloroplast / 3-ketoacyl-acyl carrier protein reductase | 3-Oxostearoyl-CoA + H+_c + NADPH -> 3-Hydroxyoctadecanoyl-CoA + NADP+ | c_Day | - | AT1G24360 or AT1G63380 or AT3G03980 or AT3G04000 or AT4G13180 | -
PAS2 (PASTICCINO 2) | 3-Hydroxyoctadecanoyl-CoA -> H2O_c + (2E)-Octadecenoyl-CoA | c_Day | - | PAS2 | -
acyl-CoA thioesterase family protein | H2O_c + Stearoyl-CoA -> CoA_c + Octadecanoic acid | c_Day | - | AT1G01710 | -
acyl-CoA thioesterase family protein | Eicosanoyl-CoA + H2O_c -> CoA_c + Icosanoic acid | c_Day | - | AT1G01710 | -
acyl-CoA thioesterase family protein | H2O_c + Oleoyl-CoA -> CoA_c + (9Z)-Octadecenoic acid | c_Day | - | AT1G01710 | -
acyl-CoA thioesterase family protein | H2O_c + Linoleoyl-CoA -> CoA_c + Linoleate | c_Day | - | AT1G01710 | -
acyl-CoA thioesterase family protein | H2O_c + (9Z,12Z,15Z)-Octadecatrienoyl-CoA -> CoA_c + (9Z,12Z,15Z)-Octadecatrienoic acid | c_Day | - | AT1G01710 | -
acyl-CoA thioesterase family protein | H2O_c + (5Z,8Z,11Z,14Z,17Z)-Icosapentaenoyl-CoA -> CoA_c + (5Z,8Z,11Z,14Z,17Z)-Icosapentaenoic acid | c_Day | - | AT1G01710 | -
acyl-CoA thioesterase family protein | H2O_c + (4Z,7Z,10Z,13Z,16Z,19Z)-Docosahexaenoyl-CoA -> CoA_c + (4Z,7Z,10Z,13Z,16Z,19Z)-Docosahexaenoic acid | c_Day | - | AT1G01710 | -
acyl-CoA thioesterase family protein | H2O_c + gamma-Linolenoyl-CoA -> CoA_c + (6Z,9Z,12Z)-Octadecatrienoic acid | c_Day | - | AT1G01710 | -
acyl-CoA thioesterase family protein | 8,11,14-Eicosatrienoyl-CoA + H2O_c -> CoA_c + (8Z,11Z,14Z)-Icosatrienoic acid | c_Day | - | AT1G01710 | -
acyl-CoA thioesterase family protein | Arachidonyl-CoA + H2O_c -> CoA_c + (5Z,8Z,11Z,14Z)-Icosatetraenoic acid | c_Day | - | AT1G01710 | -
acyl-CoA thioesterase family protein | Docosanoyl-CoA + H2O_c -> CoA_c + Docosanoic acid | c_Day | - | AT4G00520 | -
acyl-CoA thioesterase family protein | H2O_c + Tetracosanoyl-CoA -> CoA_c + Tetracosanoic acid | c_Day | - | AT4G00520 | -
acyl-CoA thioesterase family protein | H2O_c + Icosenoyl-CoA -> CoA_c + Icosenoic acid | c_Day | - | AT4G00520 | -
acyl-CoA thioesterase family protein | Docosenoyl-CoA + H2O_c -> CoA_c + (13Z)-Docosenoic acid | c_Day | - | AT4G00520 | -
acyl-CoA thioesterase family protein | H2O_c + Tetracosenoyl-CoA -> CoA_c + (15Z)-Tetracosenoic acid | c_Day | - | AT4G00520 | -
acyl-CoA thioesterase family protein | H2O_c + (7Z,10Z,13Z,16Z,19Z)-Docosapentaenoyl-CoA -> CoA_c + (7Z,10Z,13Z,16Z,19Z)-Docosa-7,10,13,16,19-pentaenoic acid | c_Day | - | AT4G00520 | -
acyl-CoA thioesterase family protein | H2O_c + (11Z,14Z)-Icosadienoyl-CoA -> CoA_c + Icosadienoic acid | c_Day | - | AT4G00520 | -
acyl-CoA thioesterase family protein | H2O_c + (7Z,10Z,13Z,16Z)-Docosatetraenoyl-CoA -> 7,10,13,16-Docosatetraenoic acid + CoA_c | c_Day | - | AT4G00520 | -
acyl-CoA thioesterase family protein | H2O_c + (11Z,14Z,17Z)-Icosatrienoyl-CoA -> CoA_c + Icosatrienoic acid | c_Day | - | AT4G00520 | -
acyl-CoA thioesterase family protein | H2O_c + (13Z,16Z)-Docosadi-13,16-enoyl-CoA -> 13,16-Docosadienoic acid + CoA_c | c_Day | - | AT4G00520 | -
ATTSC13/CER10/ECR/TSC13 (ENOYL-COA REDUCTASE); 3-oxo-5-alpha-steroid 4-dehydrogenase/ fatty acid elongase/ trans-2-enoyl-CoA reductase (NADPH) | H+_c + NADPH + (2E)-Octadecenoyl-CoA -> NADP+ + Stearoyl-CoA | c_Day | - | CER10 | -
ACX3 (ACYL-COA OXIDASE 3); acyl-CoA oxidase | FAD + (6Z,9Z,12Z,15Z,18Z,21Z)-Tetracosahexaenoyl-CoA -> FADH2 + (2E,6Z,9Z,12Z,15Z,18Z,21Z)-Tetracosahepta-2,6,9,12,15,18,21-enoyl-CoA | c_Day | - | ACX3 or ACX6 or ACX5 or ACX4 or ACX1 or ACX2 | -
ACX3 (ACYL-COA OXIDASE 3); acyl-CoA oxidase | FAD + (6Z,9Z,12Z,15Z,18Z)-Tetracosapentaenoyl-CoA -> FADH2 + (2E,6Z,9Z,12Z,15Z,18Z)-Tetracosahexa-2,6,9,12,15,18-enoyl-CoA | c_Day | - | ACX3 or ACX6 or ACX5 or ACX4 or ACX1 or ACX2 | -
3-oxoacyl-(acyl-carrier protein) reductase, chloroplast / 3-ketoacyl-acyl carrier protein reductase | 3-Oxostearoyl-CoA + H+_c + NADPH -> 3-Hydroxyoctadecanoyl-CoA + NADP+ | c_Night | - | AT1G24360 or AT1G63380 or AT3G03980 or AT3G04000 or AT4G13180 | -
PAS2 (PASTICCINO 2) | 3-Hydroxyoctadecanoyl-CoA -> H2O_c + (2E)-Octadecenoyl-CoA | c_Night | - | PAS2 | -
acyl-CoA thioesterase family protein | H2O_c + Stearoyl-CoA -> CoA_c + Octadecanoic acid | c_Night | - | AT1G01710 | -
acyl-CoA thioesterase family protein | Eicosanoyl-CoA + H2O_c -> CoA_c + Icosanoic acid | c_Night | - | AT1G01710 | -
acyl-CoA thioesterase family protein | H2O_c + Oleoyl-CoA -> CoA_c + (9Z)-Octadecenoic acid | c_Night | - | AT1G01710 | -
acyl-CoA thioesterase family protein | H2O_c + Linoleoyl-CoA -> CoA_c + Linoleate | c_Night | - | AT1G01710 | -
acyl-CoA thioesterase family protein | H2O_c + (9Z,12Z,15Z)-Octadecatrienoyl-CoA -> CoA_c + (9Z,12Z,15Z)-Octadecatrienoic acid | c_Night | - | AT1G01710 | -
acyl-CoA thioesterase family protein | H2O_c + (5Z,8Z,11Z,14Z,17Z)-Icosapentaenoyl-CoA -> CoA_c + (5Z,8Z,11Z,14Z,17Z)-Icosapentaenoic acid | c_Night | - | AT1G01710 | -
acyl-CoA thioesterase family protein | H2O_c + (4Z,7Z,10Z,13Z,16Z,19Z)-Docosahexaenoyl-CoA -> CoA_c + (4Z,7Z,10Z,13Z,16Z,19Z)-Docosahexaenoic acid | c_Night | - | AT1G01710 | -
acyl-CoA thioesterase family protein | H2O_c + gamma-Linolenoyl-CoA -> CoA_c + (6Z,9Z,12Z)-Octadecatrienoic acid | c_Night | - | AT1G01710 | -
acyl-CoA thioesterase family protein | 8,11,14-Eicosatrienoyl-CoA + H2O_c -> CoA_c + (8Z,11Z,14Z)-Icosatrienoic acid | c_Night | - | AT1G01710 | -
acyl-CoA thioesterase family protein | Arachidonyl-CoA + H2O_c -> CoA_c + (5Z,8Z,11Z,14Z)-Icosatetraenoic acid | c_Night | - | AT1G01710 | -
acyl-CoA thioesterase family protein | Docosanoyl-CoA + H2O_c -> CoA_c + Docosanoic acid | c_Night | - | AT4G00520 | -
acyl-CoA thioesterase family protein | H2O_c + Tetracosanoyl-CoA -> CoA_c + Tetracosanoic acid | c_Night | - | AT4G00520 | -
acyl-CoA thioesterase family protein | H2O_c + Icosenoyl-CoA -> CoA_c + Icosenoic acid | c_Night | - | AT4G00520 | -
acyl-CoA thioesterase family protein | Docosenoyl-CoA + H2O_c -> CoA_c + (13Z)-Docosenoic acid | c_Night | - | AT4G00520 | -
acyl-CoA thioesterase family protein | H2O_c + Tetracosenoyl-CoA -> CoA_c + (15Z)-Tetracosenoic acid | c_Night | - | AT4G00520 | -
acyl-CoA thioesterase family protein | H2O_c + (7Z,10Z,13Z,16Z,19Z)-Docosapentaenoyl-CoA -> CoA_c + (7Z,10Z,13Z,16Z,19Z)-Docosa-7,10,13,16,19-pentaenoic acid | c_Night | - | AT4G00520 | -
acyl-CoA thioesterase family protein | H2O_c + (11Z,14Z)-Icosadienoyl-CoA -> CoA_c + Icosadienoic acid | c_Night | - | AT4G00520 | -
acyl-CoA thioesterase family protein | H2O_c + (7Z,10Z,13Z,16Z)-Docosatetraenoyl-CoA -> 7,10,13,16-Docosatetraenoic acid + CoA_c | c_Night | - | AT4G00520 | -
acyl-CoA thioesterase family protein | H2O_c + (11Z,14Z,17Z)-Icosatrienoyl-CoA -> CoA_c + Icosatrienoic acid | c_Night | - | AT4G00520 | -
acyl-CoA thioesterase family protein | H2O_c + (13Z,16Z)-Docosadi-13,16-enoyl-CoA -> 13,16-Docosadienoic acid + CoA_c | c_Night | - | AT4G00520 | -
ATTSC13/CER10/ECR/TSC13 (ENOYL-COA REDUCTASE); 3-oxo-5-alpha-steroid 4-dehydrogenase/ fatty acid elongase/ trans-2-enoyl-CoA reductase (NADPH) | H+_c + NADPH + (2E)-Octadecenoyl-CoA -> NADP+ + Stearoyl-CoA | c_Night | - | CER10 | -
ACX3 (ACYL-COA OXIDASE 3); acyl-CoA oxidase | FAD + (6Z,9Z,12Z,15Z,18Z,21Z)-Tetracosahexaenoyl-CoA -> FADH2 + (2E,6Z,9Z,12Z,15Z,18Z,21Z)-Tetracosahepta-2,6,9,12,15,18,21-enoyl-CoA | c_Night | - | ACX3 or ACX6 or ACX5 or ACX4 or ACX1 or ACX2 | -
ACX3 (ACYL-COA OXIDASE 3); acyl-CoA oxidase | FAD + (6Z,9Z,12Z,15Z,18Z)-Tetracosapentaenoyl-CoA -> FADH2 + (2E,6Z,9Z,12Z,15Z,18Z)-Tetracosahexa-2,6,9,12,15,18-enoyl-CoA | c_Night | - | ACX3 or ACX6 or ACX5 or ACX4 or ACX1 or ACX2 | -

Subsystem: Biosynthesis of unsaturated fatty acids